UDP-N-acetylmuramoyl-pentapeptide biosynthesis II (lysine-containing) in an organism or community that the file does not name
Subsystem of filtered-Reactions.tbl (DriesClose/Validation-PaRMMoSaHN), a genome-scale metabolic model of an organism or community that the file does not name. It holds 7 reactions and 7 genes.

1. glutamate racemase, EC 5.1.1.3
   L-Glutamate ⇌ D-Glutamate  (cytosol)
   Genes: NOEMGP_17060
   KEGG R00260; MetaNetX MNXR100288

2. UDP-N-acetylmuramoyl-L-alanine:D-glutamate ligase(ADP-forming), EC 6.3.2.9
   ATP + D-Glutamate + UDP-N-acetylmuramoyl-L-alanine → H+ + ADP + Phosphate + UDP-N-acetylmuramoyl-L-alanyl-D-glutamate  (cytosol)
   Genes: NOEMGP_05085
   KEGG R02783; MetaNetX MNXR105038

3. Phosphoenolpyruvate:UDP-N-acetyl-D-glucosamine 1-carboxyvinyl-transferase, EC 2.5.1.7
   Phosphoenolpyruvate + UDP-N-acetylglucosamine → Phosphate + UDP-N-acetylglucosamine enolpyruvate  (cytosol)
   Genes: NOEMGP_05075 or NOEMGP_15405
   KEGG R00660; MetaNetX MNXR105032

4. UDP-N-acetylmuramate:NADP+ oxidoreductase, EC 1.3.1.98, 1.1.1.158
   H+ + NADH + UDP-N-acetylglucosamine enolpyruvate → NAD + UDP-MurNAc  (cytosol)
   Genes: NOEMGP_18610
   MetaNetX MNXR108012

5. UDP-N-acetylmuramate:L-alanine ligase (ADP-forming), EC 6.3.2.8
   ATP + L-Alanine + UDP-MurNAc → H+ + ADP + Phosphate + UDP-N-acetylmuramoyl-L-alanine  (cytosol)
   Genes: NOEMGP_12950
   MetaNetX MNXR105039

6. UDP-N-acetylmuramate:NADP+ oxidoreductase, EC 1.3.1.98, 1.1.1.158
   H+ + NADPH + UDP-N-acetylglucosamine enolpyruvate → NADP + UDP-MurNAc  (cytosol)
   Genes: NOEMGP_18610
   MetaNetX MNXR105041

7. D-AlanineD-Alanine ligase (ADP-forming), EC 6.3.2.4
   ATP + 2 D-Alanine → H+ + ADP + Phosphate + Ala-Ala  (cytosol)
   Genes: NOEMGP_17055
   KEGG R01150; MetaNetX MNXR95678